Valine, leucine and isoleucine biosynthesis in Staphylococcus sp. SM9054
Subsystem of 2807624.3 (emmamglass/PATHGENN), a genome-scale metabolic model of Staphylococcus sp. SM9054. It holds 17 reactions and 11 genes.
The model file names no subsystems; reactions are grouped by the subsystem or pathway that their identifiers have in BiGG, VMH, KEGG or MetaCyc, so a group may be only a fragment of its pathway.
Gene identifiers with a prefix, such as sau:SA1858, appear to be sequence matches in KEGG and can belong to other species.

- 2,3-Dihydroxy-3-methylvalerate → H2O + 3MOP in the cytosol. Dihydroxy-Acid Dehydratase (EC 4.2.1.9), encoded by sau:SA1858.
- Pyruvate + L-Valine ⇌ L-Alanine + 3-Methyl-2-oxobutanoate in the cytosol. Valine--Pyruvate Aminotransferase (EC 2.6.1.66), encoded by ols:Olsu_1197.
- H2O + Acetyl-CoA + 3-Methyl-2-oxobutanoate → 2-Isopropylmalate + CoA + H+ in the cytosol. 2-Isopropylmalate Synthase (EC 2.3.3.13, 4.1.3.12), encoded by sac:SACOL2046 or sav:SAV0977.
- 2-Isopropylmalate ⇌ H2O + 2-Isopropylmaleate in the cytosol. Isopropylmalate Isomerase (EC 4.2.1.33), encoded by sau:SA1865 or sau:SA1864.
- 3-Isopropylmalate ⇌ 2-Isopropylmaleate + H2O in the cytosol. Isopropylmalate Isomerase (EC 4.2.1.33), encoded by sau:SA1865 or sau:SA1864.
- 2 Pyruvate + H+ → CO2 + (2S)-2-hydroxy-2-methyl-3-oxobutanoate in the cytosol. (S)-2-acetolactate pyruvate-lyase (carboxylating) (EC 2.2.1.6, 4.1.3.18), encoded by sud:ST398NM01_2268 or sac:SACOL2043 or sau:SA1860.
- NADPH + H+ + (2S)-2-hydroxy-2-methyl-3-oxobutanoate ⇌ NADP + (2R)-2,3-dihydroxy-3-methylbutanoate in the cytosol. (R)-2,3-Dihydroxy-3-methylbutanoate:NADP+ oxidoreductase (isomerizing) (EC 1.1.1.86), encoded by sau:SA1861.
- (2R)-2,3-dihydroxy-3-methylbutanoate → H2O + 3-Methyl-2-oxobutanoate in the cytosol. (R)-2,3-Dihydroxy-3-methylbutanoate hydro-lyase (EC 4.2.1.9), encoded by sau:SA1858.
- (2S)-2-hydroxy-2-methyl-3-oxobutanoate ⇌ 2-Oxo-3-hydroxyisovalerate in the cytosol. (S)-2-Acetolactate methylmutase (EC 1.1.1.86, 5.4.99.3), encoded by sau:SA1861.
- NADP + 2,3-Dihydroxy-isovalerate ⇌ NADPH + H+ + 2-Oxo-3-hydroxyisovalerate in the cytosol. (R)-2,3-Dihydroxy-3-methylbutanoate:NADP+ oxidoreductase (EC 1.1.1.86), encoded by sau:SA1861.
- 3-Isopropylmalate + NAD ⇌ 2-isopropyl-3-oxosuccinate + NADH + H+ in the cytosol. (2R,3S)-3-isopropylmalate:NAD+ oxidoreductase (EC 1.1.1.85), encoded by sau:SA1863.
- D-Citramalate ⇌ H2O + Citraconate in the cytosol. (R)-2-Methylmalate Hydro-Lyase (EC 4.2.1.35), encoded by sau:SA1865 or sau:SA1864.
- Citraconate + H2O ⇌ D-erythro-3-Methylmalate in the cytosol. 2-methylmaleate hydratase, encoded by sau:SA1865 or sau:SA1864.
- D-erythro-3-Methylmalate + NAD → NADH + CO2 + 2-Oxobutyrate in the cytosol. (2R,3S)-3-methylmalate:NAD+ oxidoreductase (EC 1.1.1.85), encoded by sau:SA1863.
- Pyruvate + H+ + 2-Oxobutyrate ⇌ CO2 + 2-Aceto-2-hydroxybutanoate in the cytosol. Acetolactate Synthase (EC 2.2.1.6), encoded by sud:ST398NM01_2268 or sac:SACOL2043 or sau:SA1860.
- 2-Aceto-2-hydroxybutanoate ⇌ (R)-3-Hydroxy-3-methyl-2-oxopentanoate in the cytosol. (S)-2-Aceto-2-hydroxybutanoate:NADP+ oxidoreductase (isomerizing) (EC 1.1.1.86, 5.4.99.3), encoded by sau:SA1861.
- NADP + 2,3-Dihydroxy-3-methylvalerate ⇌ NADPH + H+ + (R)-3-Hydroxy-3-methyl-2-oxopentanoate in the cytosol. (R)-2,3-Dihydroxy-3-methylpentanoate:NADP+ oxidoreductase (EC 1.1.1.86), encoded by sau:SA1861.